Glycine, serine and threonine metabolism in an organism or community that the file does not name
Subsystem of SRR9275422.asm1 (Gibbons-Lab/2021_microbiome_course_data), a genome-scale metabolic model of an organism or community that the file does not name. It holds 7 reactions and 6 genes.
The model file names no subsystems; reactions are grouped by the subsystem or pathway that their identifiers have in BiGG, VMH, KEGG or MetaCyc, so a group may be only a fragment of its pathway.

reaction | equation | compartment | EC | gene rule | PMID
CHOLD3 | Choline + NADP+ → Betaine aldehyde + H+ + NADPH | cytosol | - | k141_16_293 or k141_21_66 | -
BETALDHx: Betaine-aldehyde dehydrogenase | Betaine aldehyde + H2O + NAD+ → Glycine betaine + 2 H+ + NADH | cytosol | 1.2.1.8 | - | -
GCCa: Glycine-cleavage complex | Glycine + H+ + Lipoylprotein S2X → S Aminomethyldihydrolipoylprotein CH6NS2X + CO2 | cytosol | 1.4.4.2 | k141_5_16 | -
OBDHc: 2-Oxobutanoate dehydrogenase, cytosolic | 2-Oxobutanoate + CoA + NAD+ → CO2 + NADH + Propanoyl-CoA | cytosol | - | k141_23_60 | -
SERDA | L-Serine → 2-aminoprop-2-enoate + H2O + H+ | cytosol | - | k141_16_5 | -
APDH | 2-aminoprop-2-enoate + H2O + H+ → Ammonium + Pyruvate | cytosol | - | - | -
SER_AL: L-serine ammonia-lyase | L-Serine → H+ + Ammonia + Pyruvate | cytosol | 4.3.1.15, 4.3.1.17, 4.3.1.19 | k141_22_2 | -

Genes: k141_16_293, k141_21_66, k141_5_16, k141_23_60, k141_16_5, k141_22_2